Cell Envelope Biosynthesis in Tropheryma whipplei str Twist
Subsystem of EMBL GEMs Tropheryma whipplei str Twist, a genome-scale metabolic model of Tropheryma whipplei str Twist. It holds 45 reactions and 21 genes.
The model file names no subsystems; reactions are grouped by the subsystem or pathway that their identifiers have in BiGG, VMH, KEGG or MetaCyc, so a group may be only a fragment of its pathway.

- Dodecanoyl-ACP (n-C12:0ACP) + H+ + Malonyl-[acyl-carrier protein] -> 3-Oxotetradecanoyl-[acyl-carrier protein] + Acyl carrier protein + CO2 in the cytosol. 3-oxoacyl-[acyl-carrier-protein] synthase (n-C14:0) (EC 2.3.1.86), encoded by WP_011102455.1.
- 3-Oxotetradecanoyl-[acyl-carrier protein] + H+ + Nicotinamide adenine dinucleotide phosphate - reduced <-> (R)-3-Hydroxytetradecanoyl-[acyl-carrier protein] + Nicotinamide adenine dinucleotide phosphate in the cytosol. 3-oxoacyl-[acyl-carrier-protein] reductase (n-C14:0) (EC 2.3.1.86), no gene assigned.
- Acyl carrier protein + ATP + Tetradecanoate (n-C14:0) -> AMP + Myristoyl-ACP (n-C14:0ACP) + Diphosphate in the cytosol. Acyl-[acyl-carrier-protein] synthetase (n-C14:0) (EC 6.2.1.20), no gene assigned.
- Acyl carrier protein + ATP + Hexadecanoate (n-C16:0) -> AMP + Palmitoyl-ACP (n-C16:0ACP) + Diphosphate in the cytosol. Acyl-[acyl-carrier-protein] synthetase  (n-C16:0) (EC 6.2.1.20), no gene assigned.
- Acyl carrier protein + ATP + Octadecanoate (n-C18:0) -> AMP + Octadecanoyl-ACP (n-C18:0ACP) + Diphosphate in the cytosol. Acyl-[acyl-carrier-protein] synthetase  (n-C18:0) (EC 6.2.1.20), no gene assigned.
- Acyl carrier protein + ATP + Octanoate (n-C8:0) -> AMP + Octanoyl-ACP (n-C8:0ACP) + Diphosphate in the cytosol. Acyl-[acyl-carrier-protein] synthetase  (n-C8:0) (EC 6.2.1.), no gene assigned.
- H+ + Malonyl-[acyl-carrier protein] + Octanoyl-ACP (n-C8:0ACP) -> 3-Oxodecanoyl-[acyl-carrier protein] + Acyl carrier protein + CO2 in the cytosol. 3-oxoacyl-[acyl-carrier-protein] synthase (n-C10:0) (EC 2.3.1.86), encoded by WP_011102455.1.
- 3-Oxodecanoyl-[acyl-carrier protein] + H+ + Nicotinamide adenine dinucleotide phosphate - reduced <-> (R)-3-Hydroxydecanoyl-[acyl-carrier protein] + Nicotinamide adenine dinucleotide phosphate in the cytosol. 3-oxoacyl-[acyl-carrier-protein] reductase (n-C10:0) (EC 2.3.1.86), no gene assigned.
- 2 D-Alanine + ATP <-> ADP + D-Alanyl-D-alanine + H+ + Phosphate in the cytosol. D-alanine-D-alanine ligase (reversible) (EC 6.3.2.4), encoded by WP_011102617.1.
- D-Alanyl-D-alanine + ATP + UDP-N-acetylmuramoyl-L-alanyl-D-gamma-glutamyl-meso-2,6-diaminopimelate -> ADP + H+ + Phosphate + UDP-N-acetylmuramoyl-L-alanyl-D-glutamyl-meso-2,6-diaminopimeloyl-D-alanyl-D-alanine in the cytosol. UDP-N-acetylmuramoyl-L-alanyl-D-glutamyl-meso-2,6-diaminopimeloyl-D-alanyl-D-alanine synthetase (EC 6.3.2.10), encoded by WP_011096493.1.
- Undecaprenyl phosphate + UDP-N-acetylmuramoyl-L-alanyl-D-glutamyl-meso-2,6-diaminopimeloyl-D-alanyl-D-alanine -> Undecaprenyl-diphospho-N-acetylmuramoyl-L-alanyl-D-glutamyl-meso-2,6-diaminopimeloyl-D-alanyl-D-alanine + UMP in the cytosol. Phospho-N-acetylmuramoyl-pentapeptide-transferase (meso-2,6-diaminopimelate) (EC 2.7.8.13), encoded by WP_011102440.1.
- UDP-N-acetyl-D-glucosamine + Undecaprenyl-diphospho-N-acetylmuramoyl-L-alanyl-D-glutamyl-meso-2,6-diaminopimeloyl-D-alanyl-D-alanine -> H+ + Undecaprenyl-diphospho-N-acetylmuramoyl-(N-acetylglucosamine)-L-ala-D-glu-meso-2,6-diaminopimeloyl-D-ala-D-ala + UDP in the cytosol. UDP-N-acetylglucosamine-N-acetylmuramyl-(pentapeptide)pyrophosphoryl-undecaprenol N-acetylglucosamine transferase (EC 2.4.1.227), encoded by WP_011096488.1.
- Undecaprenyl-diphospho-N-acetylmuramoyl-(N-acetylglucosamine)-L-ala-D-glu-meso-2,6-diaminopimeloyl-D-ala-D-ala [cytosol] <-> Undecaprenyl-diphospho-N-acetylmuramoyl-(N-acetylglucosamine)-L-ala-D-glu-meso-2,6-diaminopimeloyl-D-ala-D-ala [extracellular space]. PBP substrate translocator, no gene assigned.
- Dodecanoyl-ACP (n-C12:0ACP) + H2O -> Acyl carrier protein + Dodecanoate (n-C12:0) + H+ in the cytosol. Fatty-acyl-ACP hydrolase (EC 3.1.2.21), no gene assigned.
- H2O + Octanoyl-CoA (n-C8:0CoA) -> Coenzyme A + H+ + Octanoate (n-C8:0) in the cytosol. Fatty-acid-CoA thioesterase (octanoate), no gene assigned.
- ATP [cytosol] + Coenzyme A [cytosol] + H+ [periplasm] + Tetradecenoate (n-C14:1) [periplasm] -> AMP [cytosol] + H+ [cytosol] + Diphosphate [cytosol] + Tetradecenoyl-CoA (n-C14:1CoA) [cytosol]. Fatty-acid-CoA ligase (tetradecenoate transport via vectoral Co-A coupling), no gene assigned.
- H2O + Tetradecenoyl-CoA (n-C14:1CoA) -> Coenzyme A + H+ + Tetradecenoate (n-C14:1) in the cytosol. Fatty-acid-CoA thioesterase (tetradecenoate), no gene assigned.
- ATP [cytosol] + Coenzyme A [cytosol] + H+ [periplasm] + Hexadecenoate (n-C16:1) [periplasm] -> AMP [cytosol] + H+ [cytosol] + Hexadecenoyl-CoA (n-C16:1CoA) [cytosol] + Diphosphate [cytosol]. Fatty-acid-CoA ligase (hexadecenoate transport via vectoral Co-A coupling), no gene assigned.
- H2O + Hexadecenoyl-CoA (n-C16:1CoA) -> Coenzyme A + H+ + Hexadecenoate (n-C16:1) in the cytosol. Fatty-acid-CoA thioesterase (hexadecenoate), no gene assigned.
- Acetyl-CoA + D-Glucosamine 1-phosphate -> N-Acetyl-D-glucosamine 1-phosphate + Coenzyme A + H+ in the cytosol. Glucosamine-1-phosphate N-acetyltransferase (EC 2.3.1.157), encoded by WP_011102412.1.
- N-Acetyl-D-glucosamine 1-phosphate + H+ + UTP -> Diphosphate + UDP-N-acetyl-D-glucosamine in the cytosol. UDP-N-acetylglucosamine diphosphorylase (EC 2.7.7.23), encoded by WP_011102412.1.
- Phosphoenolpyruvate + UDP-N-acetyl-D-glucosamine -> Phosphate + UDP-N-acetyl-3-O-(1-carboxyvinyl)-D-glucosamine in the cytosol. UDP-N-acetylglucosamine 1-carboxyvinyltransferase (EC 2.5.1.7), encoded by WP_011096211.1.
- H+ + Nicotinamide adenine dinucleotide phosphate - reduced + UDP-N-acetyl-3-O-(1-carboxyvinyl)-D-glucosamine -> Nicotinamide adenine dinucleotide phosphate + UDP-N-acetylmuramate in the cytosol. UDP-N-acetylenolpyruvoylglucosamine reductase (EC 1.3.1.98), encoded by WP_011102748.1.
- L-Alanine + ATP + UDP-N-acetylmuramate -> ADP + H+ + Phosphate + UDP-N-acetylmuramoyl-L-alanine in the cytosol. UDP-N-acetylmuramoyl-L-alanine synthetase (EC 6.3.2.8), encoded by WP_011102444.1.
- ATP + D-Glutamate + UDP-N-acetylmuramoyl-L-alanine -> ADP + H+ + Phosphate + UDP-N-acetylmuramoyl-L-alanyl-D-glutamate in the cytosol. UDP-N-acetylmuramoyl-L-alanyl-D-glutamate synthetase (EC 6.3.2.9), encoded by WP_038103895.1.
- Meso-2,6-Diaminoheptanedioate + ATP + UDP-N-acetylmuramoyl-L-alanyl-D-glutamate -> ADP + H+ + Phosphate + UDP-N-acetylmuramoyl-L-alanyl-D-gamma-glutamyl-meso-2,6-diaminopimelate in the cytosol. UDP-N-acetylmuramoyl-L-alanyl-D-glutamyl-meso-2,6-diaminopimelate synthetase (EC 6.3.2.13), encoded by WP_011102610.1 or WP_038105327.1.
- CTP + D-Glucose 1-phosphate + H+ <-> Diphosphate + CDP-glucose in the cytosol. Alpha-D-glucose cytidylyltransferase (EC 2.7.7.33), no gene assigned.
- CDP-glucose -> H2O + CDP-4-dehydro-6-deoxy-D-glucose in the cytosol. CDP glucose 4 6 dehydratase (EC 4.2.1.45), no gene assigned.
- H+ + Nicotinamide adenine dinucleotide - reduced + CDP-4-dehydro-6-deoxy-D-glucose -> H2O + Nicotinamide adenine dinucleotide + CDP-4-dehydro-3-6-dideoxy-D-glucose in the cytosol. CDP 4 dehydro 6 deoxyglucose reductase, no gene assigned.
- H+ + Nicotinamide adenine dinucleotide - reduced + CDP-4-dehydro-3-6-dideoxy-D-glucose -> Nicotinamide adenine dinucleotide + CDP-abequose in the cytosol. CDP abequose synthase, no gene assigned.
- CDP-abequose + Undecaprenyl diphosphate galactose-rhamnose-mannose -> CDP + H+ + Undecaprenyl diphosphate galactose-rhamnose-mannose-abequose in the cytosol. Abequosyl transferase, no gene assigned.
- Acetyl-CoA + Undecaprenyl diphosphate galactose-rhamnose-mannose-abequose -> Coenzyme A + Undecaprenyl diphosphate galactose-rhamnose-mannose-abequose-acetyl in the cytosol. O-antigen Acetyl-Transferase, no gene assigned.
- DTTP + D-Glucose 1-phosphate + H+ -> DTDPglucose + Diphosphate in the cytosol. Glucose-1-phosphate thymidylyltransferase (EC 2.7.7.24), encoded by WP_011096007.1 or WP_011096010.1.
- DTDPglucose -> DTDP-4-dehydro-6-deoxy-D-glucose + H2O in the cytosol. DTDPglucose 4,6-dehydratase (EC 4.2.1.46), encoded by WP_011096005.1.
- DTDP-4-dehydro-6-deoxy-D-glucose -> DTDP-4-dehydro-6-deoxy-L-mannose in the cytosol. DTDP-4-dehydrorhamnose 3,5-epimerase (EC 5.1.3.13), encoded by WP_011096006.1.
- DTDP-4-dehydro-6-deoxy-L-mannose + H+ + Nicotinamide adenine dinucleotide phosphate - reduced -> DTDP-L-rhamnose + Nicotinamide adenine dinucleotide phosphate in the cytosol. DTDP-4-dehydrorhamnose reductase (EC 1.1.1.133), encoded by WP_011096004.1.
- DTDP-L-rhamnose + Undecaprenyl diphosphate galactose -> DTDP + H+ + Undecaprenyl diphosphate galactose-rhamnose in the cytosol. Rhamnosyl transferase, no gene assigned.
- GDP-D-mannose + Undecaprenyl diphosphate galactose-rhamnose -> GDP + H+ + Undecaprenyl diphosphate galactose-rhamnose-mannose in the cytosol. Mannosyl transferase, no gene assigned.
- D-Glucose 1-phosphate + H+ + UTP -> Diphosphate + UDPglucose in the cytosol. UTP-glucose-1-phosphate uridylyltransferase (irreversible) (EC 2.7.7.9), no gene assigned.
- D-Fructose 6-phosphate + L-Glutamine -> D-Glucosamine 6-phosphate + L-Glutamate in the cytosol. Glutamine-fructose-6-phosphate transaminase (EC 2.6.1.16), encoded by WP_011102677.1.
- D-Glucosamine 1-phosphate <-> D-Glucosamine 6-phosphate in the cytosol. Phosphoglucosamine mutase (EC 5.4.2.10), encoded by WP_011096116.1.
- GDP + H+ + D-Mannose 1-phosphate -> GDP-D-mannose + Phosphate in the cytosol. Mannose-1-phosphate guanylyltransferase (GDP) (EC 2.7.7.22), encoded by WP_011096364.1.
- H2O + Undecaprenyl diphosphate -> H+ + Phosphate + Undecaprenyl phosphate in the cytosol. Undecaprenyl-diphosphatase, encoded by WP_011102498.1.
- 2 H+ + Undecaprenyl phosphate + UDPgalactose -> UMP + Undecaprenyl diphosphate galactose in the cytosol. Undecaprenol-phosphate galactosephosphotransferase, no gene assigned.
- Undecaprenyl phosphate [extracellular space] -> Undecaprenyl phosphate [cytosol]. Undecaprenyl phosphate transport (external to cytoplasm), no gene assigned.

Genes: WP_011102455.1, WP_011102617.1, WP_011102412.1, WP_011096007.1, WP_011096010.1, WP_011102677.1, WP_011096364.1, WP_011102440.1, WP_011096116.1, WP_011096006.1, WP_011096004.1, WP_011096005.1, WP_011102610.1, WP_038105327.1, WP_011096211.1, WP_011096488.1, WP_038103895.1, WP_011102444.1, WP_011102748.1, WP_011102498.1, WP_011096493.1